One subsystem of SRR9205826.asm1 (Gibbons-Lab/2021_microbiome_course_data), a genome-scale metabolic model of an organism or community that the file does not name: 226 reactions and 83 genes (part 2 of 2).
The model file names no subsystems; reactions are grouped by the subsystem or pathway that their identifiers have in BiGG, VMH, KEGG or MetaCyc, so a group may be only a fragment of its pathway.

123. Nitrate transport in via proton symport (periplasm)
   H+ [periplasm] + Nitrate [periplasm] -> H+ [cytosol] + Nitrate [cytosol]
   Genes: k141_23_262

124. Phosphatidate transport via ABC system (n-C12:0, periplasm)
   ATP [cytosol] + H2O [cytosol] + 1,2-didodecanoyl-sn-glycerol 3-phosphate [cytosol] -> ADP [cytosol] + H+ [cytosol] + 1,2-didodecanoyl-sn-glycerol 3-phosphate [periplasm] + Phosphate [cytosol]
   Genes: k141_67_45

125. Phosphatidate transport via ABC system (n-C14:0, periplasm)
   ATP [cytosol] + H2O [cytosol] + 1,2-ditetradecanoyl-sn-glycerol 3-phosphate [cytosol] -> ADP [cytosol] + H+ [cytosol] + 1,2-ditetradecanoyl-sn-glycerol 3-phosphate [periplasm] + Phosphate [cytosol]
   Genes: k141_67_45

126. Phosphatidate transport via ABC system (n-C14:1, periplasm)
   ATP [cytosol] + H2O [cytosol] + 1,2-ditetradec-7-enoyl-sn-glycerol 3-phosphate [cytosol] -> ADP [cytosol] + H+ [cytosol] + 1,2-ditetradec-7-enoyl-sn-glycerol 3-phosphate [periplasm] + Phosphate [cytosol]
   Genes: k141_67_45

127. Phosphatidate transport via ABC system (n-C16:0, periplasm)
   ATP [cytosol] + H2O [cytosol] + 1,2-dihexadecanoyl-sn-glycerol 3-phosphate [cytosol] -> ADP [cytosol] + H+ [cytosol] + 1,2-dihexadecanoyl-sn-glycerol 3-phosphate [periplasm] + Phosphate [cytosol]
   Genes: k141_67_45

128. Phosphatidate transport via ABC system (n-C16:1, periplasm)
   ATP [cytosol] + H2O [cytosol] + 1,2-dihexadec-9-enoyl-sn-glycerol 3-phosphate [cytosol] -> ADP [cytosol] + H+ [cytosol] + 1,2-dihexadec-9-enoyl-sn-glycerol 3-phosphate [periplasm] + Phosphate [cytosol]
   Genes: k141_67_45

129. Phosphatidate transport via ABC system (n-C18:0, periplasm)
   ATP [cytosol] + H2O [cytosol] + 1,2-dioctadecanoyl-sn-glycerol 3-phosphate [cytosol] -> ADP [cytosol] + H+ [cytosol] + 1,2-dioctadecanoyl-sn-glycerol 3-phosphate [periplasm] + Phosphate [cytosol]
   Genes: k141_67_45

130. Phosphatidate transport via ABC system (n-C18:1, periplasm)
   ATP [cytosol] + H2O [cytosol] + 1,2-dioctadec-11-enoyl-sn-glycerol 3-phosphate [cytosol] -> ADP [cytosol] + H+ [cytosol] + 1,2-dioctadec-11-enoyl-sn-glycerol 3-phosphate [periplasm] + Phosphate [cytosol]
   Genes: k141_67_45

131. Phosphatidylethanolamine transport via ABC system (n-C12:0, periplasm)
   ATP [cytosol] + H2O [cytosol] + Phosphatidylethanolamine (didodecanoyl, n-C12:0) [cytosol] -> ADP [cytosol] + H+ [cytosol] + Phosphatidylethanolamine (didodecanoyl, n-C12:0) [periplasm] + Phosphate [cytosol]
   Genes: k141_67_45

132. Phosphatidylethanolamine transport via ABC system (n-C14:0, periplasm)
   ATP [cytosol] + H2O [cytosol] + Phosphatidylethanolamine (ditetradecanoyl, n-C14:0) [cytosol] -> ADP [cytosol] + H+ [cytosol] + Phosphatidylethanolamine (ditetradecanoyl, n-C14:0) [periplasm] + Phosphate [cytosol]
   Genes: k141_67_45

133. Phosphatidylethanolamine transport via ABC system (n-C14:1, periplasm)
   ATP [cytosol] + H2O [cytosol] + Phosphatidylethanolamine (ditetradec-7-enoyl, n-C14:1) [cytosol] -> ADP [cytosol] + H+ [cytosol] + Phosphatidylethanolamine (ditetradec-7-enoyl, n-C14:1) [periplasm] + Phosphate [cytosol]
   Genes: k141_67_45

134. Phosphatidylethanolamine transport via ABC system (n-C16:1, periplasm)
   ATP [cytosol] + H2O [cytosol] + Phosphatidylethanolamine (dihexadec-9enoyl, n-C16:1) [cytosol] -> ADP [cytosol] + H+ [cytosol] + Phosphatidylethanolamine (dihexadec-9enoyl, n-C16:1) [periplasm] + Phosphate [cytosol]
   Genes: k141_67_45

135. Phosphatidylethanolamine transport via ABC system (n-C18:0, periplasm)
   ATP [cytosol] + H2O [cytosol] + Phosphatidylethanolamine (dioctadecanoyl, n-C18:0) [cytosol] -> ADP [cytosol] + H+ [cytosol] + Phosphatidylethanolamine (dioctadecanoyl, n-C18:0) [periplasm] + Phosphate [cytosol]
   Genes: k141_67_45

136. Phosphatidylethanolamine transport via ABC system (n-C18:1, periplasm)
   ATP [cytosol] + H2O [cytosol] + Phosphatidylethanolamine (dioctadec-11-enoyl, n-C18:1) [cytosol] -> ADP [cytosol] + H+ [cytosol] + Phosphatidylethanolamine (dioctadec-11-enoyl, n-C18:1) [periplasm] + Phosphate [cytosol]
   Genes: k141_67_45

137. Phosphatidylglycerol transport via ABC system (n-C12:0, periplasm)
   ATP [cytosol] + H2O [cytosol] + Phosphatidylglycerol (didodecanoyl, n-C12:0) [cytosol] -> ADP [cytosol] + H+ [cytosol] + Phosphatidylglycerol (didodecanoyl, n-C12:0) [periplasm] + Phosphate [cytosol]
   Genes: k141_67_45

138. Phosphatidylglycerol transport via ABC system (n-C14:0, periplasm)
   ATP [cytosol] + H2O [cytosol] + Phosphatidylglycerol (ditetradecanoyl, n-C14:0) [cytosol] -> ADP [cytosol] + H+ [cytosol] + Phosphatidylglycerol (ditetradecanoyl, n-C14:0) [periplasm] + Phosphate [cytosol]
   Genes: k141_67_45

139. Phosphatidylglycerol transport via ABC system (n-C14:1, periplasm)
   ATP [cytosol] + H2O [cytosol] + Phosphatidylglycerol (ditetradec-7-enoyl, n-C14:1) [cytosol] -> ADP [cytosol] + H+ [cytosol] + Phosphatidylglycerol (ditetradec-7-enoyl, n-C14:1) [periplasm] + Phosphate [cytosol]
   Genes: k141_67_45

140. Phosphatidylglycerol transport via ABC system (n-C16:0, periplasm)
   ATP [cytosol] + H2O [cytosol] + Phosphatidylglycerol (dihexadecanoyl, n-C16:0) [cytosol] -> ADP [cytosol] + H+ [cytosol] + Phosphatidylglycerol (dihexadecanoyl, n-C16:0) [periplasm] + Phosphate [cytosol]
   Genes: k141_67_45

141. Phosphatidylglycerol transport via ABC system (n-C16:1, periplasm)
   ATP [cytosol] + H2O [cytosol] + Phosphatidylglycerol (dihexadec-9-enoyl, n-C16:1) [cytosol] -> ADP [cytosol] + H+ [cytosol] + Phosphatidylglycerol (dihexadec-9-enoyl, n-C16:1) [periplasm] + Phosphate [cytosol]
   Genes: k141_67_45

142. Phosphatidylglycerol transport via ABC system (n-C18:0, periplasm)
   ATP [cytosol] + H2O [cytosol] + Phosphatidylglycerol (dioctadecanoyl, n-C18:0) [cytosol] -> ADP [cytosol] + H+ [cytosol] + Phosphatidylglycerol (dioctadecanoyl, n-C18:0) [periplasm] + Phosphate [cytosol]
   Genes: k141_67_45

143. Phosphatidylglycerol transport via ABC system (n-C18:1, periplasm)
   ATP [cytosol] + H2O [cytosol] + Phosphatidylglycerol (dioctadec-11-enoyl, n-C18:1) [cytosol] -> ADP [cytosol] + H+ [cytosol] + Phosphatidylglycerol (dioctadec-11-enoyl, n-C18:1) [periplasm] + Phosphate [cytosol]
   Genes: k141_67_45

144. Phosphatidylglycerophosphate transport via ABC system (n-C12:0, periplasm)
   ATP [cytosol] + H2O [cytosol] + Phosphatidylglycerophosphate (didodecanoyl, n-C12:0) [cytosol] -> ADP [cytosol] + H+ [cytosol] + Phosphatidylglycerophosphate (didodecanoyl, n-C12:0) [periplasm] + Phosphate [cytosol]
   Genes: k141_67_45

145. Phosphatidylglycerophosphate transport via ABC system (n-C14:0, periplasm)
   ATP [cytosol] + H2O [cytosol] + Phosphatidylglycerophosphate (ditetradecanoyl, n-C14:0) [cytosol] -> ADP [cytosol] + H+ [cytosol] + Phosphatidylglycerophosphate (ditetradecanoyl, n-C14:0) [periplasm] + Phosphate [cytosol]
   Genes: k141_67_45

146. Phosphatidylglycerophosphate transport via ABC system (n-C14:1, periplasm)
   ATP [cytosol] + H2O [cytosol] + Phosphatidylglycerophosphate (ditetradec-7-enoyl, n-C14:1) [cytosol] -> ADP [cytosol] + H+ [cytosol] + Phosphatidylglycerophosphate (ditetradec-7-enoyl, n-C14:1) [periplasm] + Phosphate [cytosol]
   Genes: k141_67_45

147. Phosphatidylglycerophosphate transport via ABC system (n-C16:0, periplasm)
   ATP [cytosol] + H2O [cytosol] + Phosphatidylglycerophosphate (dihexadecanoyl, n-C16:0) [cytosol] -> ADP [cytosol] + H+ [cytosol] + Phosphatidylglycerophosphate (dihexadecanoyl, n-C16:0) [periplasm] + Phosphate [cytosol]
   Genes: k141_67_45

148. Phosphatidylglycerophosphate transport via ABC system (n-C16:1, periplasm)
   ATP [cytosol] + H2O [cytosol] + Phosphatidylglycerophosphate (dihexadec-9-enoyl, n-C16:1) [cytosol] -> ADP [cytosol] + H+ [cytosol] + Phosphatidylglycerophosphate (dihexadec-9-enoyl, n-C16:1) [periplasm] + Phosphate [cytosol]
   Genes: k141_67_45

149. Phosphatidylglycerophosphate transport via ABC system (n-C18:0, periplasm)
   ATP [cytosol] + H2O [cytosol] + Phosphatidylglycerophosphate (dioctadecanoyl, n-C18:0) [cytosol] -> ADP [cytosol] + H+ [cytosol] + Phosphatidylglycerophosphate (dioctadecanoyl, n-C18:0) [periplasm] + Phosphate [cytosol]
   Genes: k141_67_45

150. Phosphatidylglycerophosphate transport via ABC system (n-C18:1, periplasm)
   ATP [cytosol] + H2O [cytosol] + Phosphatidylglycerophosphate (dioctadec-11-enoyl, n-C18:1) [cytosol] -> ADP [cytosol] + H+ [cytosol] + Phosphatidylglycerophosphate (dioctadec-11-enoyl, n-C18:1) [periplasm] + Phosphate [cytosol]
   Genes: k141_67_45

151. Phosphate transport in via three Na+ symporter (periplasm)
   3 Sodium [periplasm] + Phosphate [periplasm] -> 3 Sodium [cytosol] + Phosphate [cytosol]
   Genes: k141_8_63

152. Inorganic diphosphatase (one proton translocation) (periplasm), EC 3.6.1.1
   H2O [cytosol] + Diphosphate [cytosol] -> H+ [periplasm] + 2 Phosphate [cytosol]
   Genes: k141_67_75

153. L-Prolinylglycine (Pro-Gly) transport via ABC system (periplasm)
   ATP [cytosol] + H2O [cytosol] + L-Prolinylglycine [periplasm] -> ADP [cytosol] + H+ [cytosol] + Phosphate [cytosol] + L-Prolinylglycine [cytosol]
   Genes: k141_93_225

154. L-proline transport via ABC system (periplasm)
   ATP [cytosol] + H2O [cytosol] + L-Proline [periplasm] -> ADP [cytosol] + H+ [cytosol] + Phosphate [cytosol] + L-Proline [cytosol]
   Genes: k141_11_12 or k141_41_7 or k141_8_37 or (k141_41_6 and k141_41_7)

155. Putrescine transport via ABC system (periplasm), EC 3.6.3.31
   ATP [cytosol] + H2O [cytosol] + Putrescine [periplasm] -> ADP [cytosol] + H+ [cytosol] + Phosphate [cytosol] + Putrescine [cytosol]
   Genes: k141_52_11 or k141_52_13 or (k141_52_11 and k141_52_12) or (k141_52_11 and k141_52_13) or (k141_52_13 and k141_87_1) or (k141_52_11 and k141_52_12 and k141_52_13) or (k141_52_12 and k141_52_13 and k141_67_69) or (k141_52_12 and k141_52_13 and k141_87_1)

156. P methyltoluene passive diffusion
   P-methyltoluene [periplasm] -> P-methyltoluene [cytosol]

157. R 3 Hydroxy acid transport diffusion C50   periplasm
   3 Hydroxypentanoic acid [periplasm] <-> 3 Hydroxypentanoic acid [cytosol]

158. R 3 Hydroxy acid transport diffusion C70   periplasm
   3 hydroxyheptanoic acid [periplasm] <-> 3 hydroxyheptanoic acid [cytosol]

159. R 3 Hydroxyphenyl acid transport diffusion C100   periplasm
   3 Hydroxy 10 phenyldecanoic acid [periplasm] <-> 3 Hydroxy 10 phenyldecanoic acid [cytosol]

160. R 3 Hydroxyphenyl acid transport diffusion C50   periplasm
   3 Hydroxy 5 phenylpentanoic acic [periplasm] <-> 3 Hydroxy 5 phenylpentanoic acic [cytosol]

161. R 3 Hydroxyphenyl acid transport diffusion C60   periplasm
   3 Hydroxy 6 phenylhexanoic acid [periplasm] <-> 3 Hydroxy 6 phenylhexanoic acid [cytosol]

162. R 3 Hydroxyphenyl acid transport diffusion C70   periplasm
   3 Hydroxy 7 phenylheptanoic acid [periplasm] <-> 3 Hydroxy 7 phenylheptanoic acid [cytosol]

163. R 3 Hydroxyphenyl acid transport diffusion C80   periplasm
   3 Hydroxy 8 phenyloctanoic acid [periplasm] <-> 3 Hydroxy 8 phenyloctanoic acid [cytosol]

164. R 3 Hydroxyphenyl acid transport diffusion C90   periplasm
   3 Hydroxy 9 phenylnonanoic acid [periplasm] <-> 3 Hydroxy 9 phenylnonanoic acid [cytosol]

165. D-ribose transport via ABC system (periplasm), EC 3.6.3.17
   ATP [cytosol] + H2O [cytosol] + D-Ribose [periplasm] -> ADP [cytosol] + H+ [cytosol] + Phosphate [cytosol] + D-Ribose [cytosol]
   Genes: k141_29_83 or k141_52_158

166. L-rhamnose transport via proton symport (periplasm)
   H+ [periplasm] + L-Rhamnose [periplasm] -> H+ [cytosol] + L-Rhamnose [cytosol]
   Genes: k141_67_417

167. Salmochelin S4 transport via ABC system periplasm
   ATP [cytosol] + H2O [cytosol] + Salmochelin-S4 [cytosol] -> ADP [cytosol] + H+ [cytosol] + Phosphate [cytosol] + Salmochelin-S4 [periplasm]
   Genes: k141_67_45

168. Sulfite transport via ABC system (periplasm)
   ATP [cytosol] + H2O [cytosol] + Sulfite [periplasm] -> ADP [cytosol] + H+ [cytosol] + Phosphate [cytosol] + Sulfite [cytosol]
   Genes: k141_23_8 or k141_87_1

169. Sulfate transport via sodium symport
   Sodium [periplasm] + Sulfate [periplasm] -> Sodium [cytosol] + Sulfate [cytosol]
   Genes: k141_52_93

170. Sucrose transport via PEP:Pyr  (periplasm)
   Phosphoenolpyruvate [cytosol] + Sucrose [periplasm] -> Pyruvate [cytosol] + Sucrose 6-phosphate [cytosol]
   Genes: k141_52_255

171. D-tartrate transport via proton symport (3 H) (periplasm)
   3 H+ [periplasm] + D-tartrate [periplasm] -> 3 H+ [cytosol] + D-tartrate [cytosol]
   Genes: k141_8_466

172. Thymidine transport in via proton symport (periplasm)
   H+ [periplasm] + Thymidine [periplasm] -> H+ [cytosol] + Thymidine [cytosol]
   Genes: k141_72_7

173. L-threonine transport via ABC system (periplasm)
   ATP [cytosol] + H2O [cytosol] + L-Threonine [periplasm] -> ADP [cytosol] + H+ [cytosol] + Phosphate [cytosol] + L-Threonine [cytosol]
   Genes: k141_23_6 or (k141_23_6 and k141_52_158)

174. Trinitrotoluene transport via diffusion  periplasm to cytosol  irreversible
   2 4 6 Trinitrotoluene [periplasm] -> 2 4 6 Trinitrotoluene [cytosol]

175. Toluene transport via diffusion
   Toluene [periplasm] -> Toluene [cytosol]

176. Trehalose transport via PEP:Pyr PTS (periplasm), EC 2.7.1.69
   Phosphoenolpyruvate [cytosol] + Trehalose [periplasm] -> Pyruvate [cytosol] + Alpha,alpha'-Trehalose 6-phosphate [cytosol]
   Genes: k141_52_255

177. Tetracycline transport
   H+ [periplasm] + Tetracycline [periplasm] -> H+ [cytosol] + Tetracycline [cytosol]

178. Uracil transport in via proton symport (periplasm)
   H+ [periplasm] + Uracil [periplasm] -> H+ [cytosol] + Uracil [cytosol]
   Genes: k141_24_70 or k141_75_88

179. Urea transport via facilitate diffusion (periplasm)
   Urea [periplasm] <-> Urea [cytosol]
   Genes: k141_16_58

180. Uridine transport in via proton symport (periplasm)
   H+ [periplasm] + Uridine [periplasm] -> H+ [cytosol] + Uridine [cytosol]
   Genes: k141_72_7

181. L-valine transport via ABC system (periplasm)
   ATP [cytosol] + H2O [cytosol] + L-Valine [periplasm] -> ADP [cytosol] + H+ [cytosol] + Phosphate [cytosol] + L-Valine [cytosol]
   Genes: k141_107_82 or k141_23_6 or k141_8_37 or (k141_11_12 and k141_23_6) or (k141_23_6 and k141_52_158)

182. Xanthine transport in via proton symport (periplasm)
   H+ [periplasm] + Xanthine [periplasm] -> H+ [cytosol] + Xanthine [cytosol]
   Genes: k141_24_70 or k141_75_88

183. Xanthosine transport via proton symport (periplasm)
   H+ [periplasm] + Xanthosine [periplasm] -> H+ [cytosol] + Xanthosine [cytosol]
   Genes: k141_72_7

184. D-xylose transport in via proton symport (periplasm)
   H+ [periplasm] + D-Xylose [periplasm] -> H+ [cytosol] + D-Xylose [cytosol]
   Genes: k141_57_34 or k141_8_220 or k141_93_102

185. 4-hydroxybenzoate transport out via antiporter
   4-Hydroxybenzoate [cytosol] + H+ [periplasm] -> 4-Hydroxybenzoate [periplasm] + H+ [cytosol]
   Genes: k141_8_426

186. UHBZ1t LPAREN pp RPAREN
   4-Hydroxybenzoate [periplasm] + H+ [periplasm] -> 4-Hydroxybenzoate [cytosol] + H+ [cytosol]

187. Autoinducer-2 ABC transporter
   ATP [cytosol] + H2O [cytosol] + (2R,4S)-2-methyl-2,3,3,4-tetrahydroxytetrahydrofuran [periplasm] -> ADP [cytosol] + H+ [cytosol] + (2R,4S)-2-methyl-2,3,3,4-tetrahydroxytetrahydrofuran [cytosol] + Phosphate [cytosol]
   Genes: k141_52_158

188. Quorum signal AI-2 exporter
   (2R,4S)-2-methyl-2,3,3,4-tetrahydroxytetrahydrofuran [cytosol] -> (2R,4S)-2-methyl-2,3,3,4-tetrahydroxytetrahydrofuran [periplasm]

189. L-arabinose transport via proton symport (periplasm)
   L-Arabinose [periplasm] + H+ [periplasm] -> L-Arabinose [cytosol] + H+ [cytosol]
   Genes: k141_57_34

190. L-arabinose transport via proton antiport (periplasm)
   L-Arabinose [cytosol] + H+ [periplasm] -> L-Arabinose [periplasm] + H+ [cytosol]
   Genes: k141_33_168

191. Arsenate reversible transport via symport (periplasm)
   Arsenate [periplasm] + H+ [periplasm] -> Arsenate [cytosol] + H+ [cytosol]
   Genes: k141_35_46

192. Arsenate transporter via sodium antiport (periplasm)
   Arsenate [cytosol] + Sodium [periplasm] -> Arsenate [periplasm] + Sodium [cytosol]

193. Lysine/Cadaverine antiporter (periplasm)
   1,5-Diaminopentane [cytosol] + H+ [periplasm] + L-Lysine [periplasm] -> 1,5-Diaminopentane [periplasm] + H+ [cytosol] + L-Lysine [cytosol]

194. L-lysine transport out via proton antiport (cytoplasm to periplasm)
   H+ [periplasm] + L-Lysine [cytosol] -> H+ [cytosol] + L-Lysine [periplasm]
   Genes: k141_75_42

195. Cadmium (Cd+2) transport out via proton antiport (periplasm)
   Cadmium [cytosol] + H+ [periplasm] + Potassium [periplasm] -> Cadmium [periplasm] + H+ [cytosol] + Potassium [cytosol]
   Genes: k141_23_157 or (k141_29_81 and k141_75_94)

196. Ammonium transport out via K+ antiport (periplasm)
   Potassium [cytosol] + Ammonium [periplasm] -> Potassium [periplasm] + Ammonium [cytosol]
   Genes: k141_52_100

197. Cobalt transport out via proton antiporter (periplasm)
   Co2+ [cytosol] + H+ [periplasm] + Potassium [periplasm] -> Co2+ [periplasm] + H+ [cytosol] + Potassium [cytosol]
   Genes: k141_23_157 or (k141_29_81 and k141_75_94)

198. Iron(II) transport out via antiport (periplasm)
   Fe2+ [cytosol] + H+ [periplasm] + Potassium [periplasm] -> Fe2+ [periplasm] + H+ [cytosol] + Potassium [cytosol]
   Genes: k141_23_157 or (k141_29_81 and k141_75_94)

199. Iron (II) transport via ABC system (GTP) (periplasm)
   Fe2+ [periplasm] + GTP [cytosol] + H2O [cytosol] -> Fe2+ [cytosol] + GDP [cytosol] + H+ [cytosol] + Phosphate [cytosol]
   Genes: k141_107_148

200. H+/K+ gastric/non-gastric P-ATPase and ABC ATPase (periplasm), EC 3.6.3.10, 3.6.3.12
   ATP [cytosol] + H2O [cytosol] + Potassium [periplasm] -> ADP [cytosol] + H+ [periplasm] + Potassium [cytosol] + Phosphate [cytosol]
   Genes: k141_74_15 and k141_74_16 and k141_74_17

201. Nickel transport out via antiport (periplasm)
   H+ [periplasm] + Potassium [periplasm] + Nickel [cytosol] -> H+ [cytosol] + Potassium [cytosol] + Nickel [periplasm]
   Genes: k141_23_157 or (k141_29_81 and k141_75_94)

202. Zinc transport out via antiport (periplasm)
   H+ [periplasm] + Potassium [periplasm] + Zinc [cytosol] -> H+ [cytosol] + Potassium [cytosol] + Zinc [periplasm]
   Genes: k141_23_157 or (k141_29_81 and k141_75_94)

203. D-carnitine transport via ABC system (periplasm)
   ATP [cytosol] + D-Carnitine [periplasm] + H2O [cytosol] -> ADP [cytosol] + D-Carnitine [cytosol] + H+ [cytosol] + Phosphate [cytosol]
   Genes: k141_41_6 and k141_41_7

204. L-carnitine/D-carnitine antiporter (periplasm)
   D-Carnitine [cytosol] + L-Carnitine [periplasm] -> D-Carnitine [periplasm] + L-Carnitine [cytosol]

205. Chromate transport via ABC system (periplasm)
   ATP [cytosol] + Chromate [periplasm] + H2O [cytosol] -> ADP [cytosol] + Chromate [cytosol] + H+ [cytosol] + Phosphate [cytosol]
   Genes: k141_23_8 or k141_87_1

206. Chromate transport out via proton antiport (cytoplasm to periplasm)
   Chromate [cytosol] + H+ [periplasm] -> Chromate [periplasm] + H+ [cytosol]
   Genes: k141_107_10 and k141_8_416

207. L-cysteine export via ABC system (cytoplasm to periplasm), EC 3.6.3.21
   ATP [cytosol] + L-Cysteine [cytosol] + H2O [cytosol] -> ADP [cytosol] + L-Cysteine [periplasm] + H+ [cytosol] + Phosphate [cytosol]
   Genes: k141_52_61 or k141_63_19

208. L-cysteine uptake via ABC system (periplasm), EC 3.6.3.21
   ATP [cytosol] + L-Cysteine [periplasm] + H2O [cytosol] -> ADP [cytosol] + L-Cysteine [cytosol] + H+ [cytosol] + Phosphate [cytosol]
   Genes: k141_67_69

209. D-arabinose transport via proton symport (periplasm)
   D Arabinose [periplasm] + H+ [periplasm] -> D Arabinose [cytosol] + H+ [cytosol]
   Genes: k141_57_34

210. D-arabinose transport via proton antiport (periplasm)
   D Arabinose [cytosol] + H+ [periplasm] -> D Arabinose [periplasm] + H+ [cytosol]
   Genes: k141_33_168

211. Glycine betaine transport via ABC system (periplasm)
   ATP [cytosol] + Glycine betaine [periplasm] + H2O [cytosol] -> ADP [cytosol] + Glycine betaine [cytosol] + H+ [cytosol] + Phosphate [cytosol]
   Genes: k141_41_7 or (k141_41_6 and k141_41_7) or (k141_41_5 and k141_41_6 and k141_41_7)

212. Glycine betaine transport via proton antiport (periplasm)
   Glycine betaine [cytosol] + H+ [periplasm] -> Glycine betaine [periplasm] + H+ [cytosol]

213. Glycine transport in via sodium symport (periplasm)
   Glycine [periplasm] + Sodium [periplasm] -> Glycine [cytosol] + Sodium [cytosol]
   Genes: k141_24_67

214. Glycine transport via facillitated diffusion
   Glycine [cytosol] <-> Glycine [periplasm]
   Genes: k141_16_58

215. Guanosine transport in via proton symport (periplasm)
   Guanosine [periplasm] + H+ [periplasm] -> Guanosine [cytosol] + H+ [cytosol]
   Genes: k141_72_7

216. Guanosine transport out via proton antiport (periplasm)
   Guanosine [cytosol] + H+ [periplasm] -> Guanosine [periplasm] + H+ [cytosol]
   Genes: k141_54_89

217. Inosine transport in via proton symport (periplasm)
   H+ [periplasm] + Inosine [periplasm] -> H+ [cytosol] + Inosine [cytosol]
   Genes: k141_72_7

218. Inosine transport out via proton antiport (perisplasm)
   H+ [periplasm] + Inosine [cytosol] -> H+ [cytosol] + Inosine [periplasm]
   Genes: k141_54_89

219. Melibiose transport in via symport (periplasm)
   H+ [periplasm] + Melibiose [periplasm] -> H+ [cytosol] + Melibiose [cytosol]
   Genes: k141_8_220

220. Melibiose transport in via antiport (periplasm)
   H+ [periplasm] + Melibiose [cytosol] -> H+ [cytosol] + Melibiose [periplasm]
   Genes: k141_33_168

221. Manganese transport in via permease (no H+)
   Manganese [cytosol] -> Manganese [periplasm]
   Genes: k141_35_113

222. Manganese (Mn+2) transport in via proton symport (periplasm)
   H+ [periplasm] + Manganese [periplasm] -> H+ [cytosol] + Manganese [cytosol]
   Genes: k141_33_24 or k141_52_239

223. Protoheme transport via ABC system  periplasm to cytosol
   ATP [cytosol] + H2O [cytosol] + Protoheme [periplasm] -> ADP [cytosol] + H+ [cytosol] + Protoheme [cytosol] + Phosphate [cytosol]
   Genes: k141_57_234 and k141_97_319

224. Protoheme transport via ABC system (periplasm), EC 3.6.3.41
   ATP [cytosol] + H2O [cytosol] + Protoheme [cytosol] -> ADP [cytosol] + H+ [cytosol] + Protoheme [periplasm] + Phosphate [cytosol]
   Genes: k141_107_82

225. Spermidine transport via ABC system (periplasm), EC 3.6.3.31
   ATP [cytosol] + H2O [cytosol] + Spermidine [periplasm] -> ADP [cytosol] + H+ [cytosol] + Phosphate [cytosol] + Spermidine [cytosol]
   Genes: k141_52_11 or (k141_52_11 and k141_52_12) or (k141_52_11 and k141_52_12 and k141_52_13)

226. Spermidine transport out via proton antiport (periplasm)
   H+ [periplasm] + Spermidine [cytosol] -> H+ [cytosol] + Spermidine [periplasm]

Subsystem: Transport, Inner Membrane